SRR9274617.asm1 (Gibbons-Lab/2021_microbiome_course_data), a genome-scale metabolic model of an organism or community that the file does not name: subsystems with one or two reactions
The model file names no subsystems; reactions are grouped by the subsystem or pathway that their identifiers have in BiGG, VMH, KEGG or MetaCyc, so a group may be only a fragment of its pathway.

Pantothenate and CoA biosynthesis
1. 2-dehydropantoate formaldehyde-lyase (3-methyl-2-oxobutanoate-forming), EC 2.1.2.11, 4.1.2.12
   2-Dehydropantoate <=> 3-Methyl-2-oxobutanoate + Formaldehyde  (cytosol)

Aminosugars metabolism
1. Phosphoacetylglucosamine mutase, EC 5.4.2.3
   N-Acetyl-D-glucosamine 6-phosphate <=> N-Acetyl-D-glucosamine 1-phosphate  (cytosol)
   Genes: k141_40_5

Riboflavin metabolism
1. Acid phosphatase (FMN), EC 3.1.3.102, 3.1.3.2
   FMN C17H19N4O9P + H2O => Phosphate + Riboflavin C17H20N4O6  (cytosol)
   Genes: k141_26_281 or k141_28_18

Selenoamino acid metabolism
1. O3-Acetyl-L-serine acetate-lyase (adding hydrogen sulfide), cytosol, EC 2.5.1.47
   O-Acetyl-L-serine + Selenide => Acetate + Selenocysteine  (cytosol)
   Genes: k141_26_190
2. Selenocysteine lyase (nadph)
   NADPH + Selenocysteine => L-Alanine + NADP+ + Selenide  (cytosol)
   Genes: k141_37_116

Nucleotides
1. Adenylate kinase (d form)
   DAMP + DATP <=> 2 DADP  (cytosol)
   Genes: k141_30_44
2. ADPglucose diphosphatase, EC 3.6.1.13, 3.6.1.21, 3.6.1.9
   ADPglucose + H2O => AMP + D-Glucose 1-phosphate + 2 H+  (cytosol)
   Genes: k141_37_29

Amino acid metabolism: Cysteine and Methionine metabolism
1. O-aceytlhomoserine thiol lyase
   O Acetyl L homoserine + Hydrogen sulfide => Acetate + L-Homocysteine + H+  (cytosol)
   Genes: k141_26_260 or k141_26_71

IMP Biosynthesis
1. Phosphoribosylaminoimidazole carboxylase, EC 4.1.1.21
   5-amino-1-(5-phospho-D-ribosyl)imidazole + CO2 <=> 5-amino-1-(5-phospho-D-ribosyl)imidazole-4-carboxylate + H+  (cytosol)
   Genes: k141_26_161 or k141_26_162 or (k141_26_161 and k141_26_162)

Stickland Reaction
1. Branched-chain-amino-acid transaminase
   (S)-3-Methyl-2-oxopentanoate + L-Glutamate <=> 2-Oxoglutarate + L-Isoleucine  (cytosol)
   Genes: k141_10_84 or k141_37_149
2. D-alanine transaminase, EC 2.6.1.21
   2-Oxoglutarate + D-Alanine <=> D-Glutamate + Pyruvate  (cytosol)
   Genes: k141_14_85

Glycerolipid metabolism
1. Alcohol dehydrogenase  glycerol  NADP, EC 1.1.1.2, 1.1.1.21, 1.1.1.372, 1.1.1.72
   D-Glyceraldehyde + H+ + NADPH <=> Glycerol + NADP+  (cytosol)
   Genes: k141_14_8 or k141_26_278 or k141_30_21 or k141_37_284 or k141_43_206
2. Dihydroxyacetone kinase, EC 2.7.1.29
   ATP + Dihydroxyacetone => ADP + Dihydroxyacetone phosphate + H+  (cytosol)
   Genes: k141_31_22

Phenylalanine, tyrosine and tryptophan biosynthesis
1. Anthranilate synthase 2, EC 4.1.3.27
   Chorismate + Ammonium => Anthranilate + H2O + H+ + Pyruvate  (cytosol)
   Genes: k141_10_46 or k141_37_194 or (k141_10_46 and k141_37_194)

Cofactor and Prosthetic Group Biosynthesis, Pantothenate and CoA Biosynthesis
1. ATP:pantetheine-4'-phosphate adenylyltransferase, EC 2.7.7.3
   ATP + H+ + Pantetheine 4'-phosphate => Dephospho-CoA + Diphosphate  (cytosol)
   Genes: k141_41_56

Alanine, aspartate and glutamate metabolism
1. Aspartate 4-decarboxylase, EC 4.1.1.12
   L-Aspartate + H+ => L-Alanine + CO2  (cytosol)
   Genes: k141_18_35

Cell Envelope Biosynthesis, Cellulose Metabolism
1. Beta glucosidase  periplasmic
   Cellobiose + H2O => 2 D-Glucose  (periplasm)
   Genes: k141_18_10

Cellulose Metabolism
1. Cellobiose phosphorylase, EC 2.4.1.20
   Cellobiose + Phosphate <=> D-Glucose 1-phosphate + D-Glucose  (cytosol)
   Genes: k141_26_237

Other Amino Acid Metabolism
1. Choline dehydrogenase, EC 1.1.1.1
   Choline + NAD+ => Betaine aldehyde + H+ + NADH  (cytosol)
   Genes: k141_26_278 or k141_30_21

Carbon metabolism
1. MNXR26399
   Carbon monoxide + 2 Oxidized ferredoxin + H2O <=> CO2 + 2 Reduced ferredoxin + 2 H+  (cytosol)

Heavy Metal Tolerance
1. Copper  Cu2  transport out via proton antiport  periplasm
   Copper [cytosol] + H+ [periplasm] + Potassium [periplasm] => Copper [periplasm] + H+ [cytosol] + Potassium [cytosol]
   Genes: k141_43_153

Membrane bioenergetics
1. Menaquinol oxidase  71 protons
   2 H+ [cytosol] + Menaquinol 7 [cytosol] + 0.5 O2 [cytosol] => H2O [cytosol] + 2 H+ [extracellular space] + Menaquinone 7 [cytosol]
   Genes: k141_14_20

One carbon pool by folate
1. Dihydrofolate reductase (NAD+), EC 1.5.1.3
   7,8-Dihydrofolate + H+ + NADH => NAD+ + 5,6,7,8-Tetrahydrofolate  (cytosol)
   Genes: k141_26_283
2. Glycine cleavage complex, EC 2.1.2.10
   S Aminomethyldihydrolipoylprotein CH6NS2X + 5,6,7,8-Tetrahydrofolate => Dihydrolipolprotein H2S2X + 5,10-Methylenetetrahydrofolate + Ammonium  (cytosol)
   Genes: k141_21_29

Alternate Carbon, Ascorbate and Aldarate Metabolism
1. 2 5 diketo D gluconate reductase
   2,5-diketo-D-gluconate + H+ + NADPH => 2-Dehydro-D-gluconate + NADP+  (cytosol)
   Genes: k141_43_206
2. Glucoronate dehydrogenase
   D-Glucuronate + H2O + NAD+ <=> D-Glucarate + 2 H+ + NADH  (cytosol)

NAD Metabolism
1. Deamino-NAD+ nucleotidohydrolase, EC 3.6.1.22, 3.6.1.9
   Deamino-NAD+ + H2O => AMP + 2 H+ + Nicotinate D-ribonucleotide  (cytosol)
   Genes: k141_21_27
2. Nicotinate-mononucleotide adenylyltransferase, EC 6.3.5.1
   ATP + Deamino-NAD+ + L-Glutamine + H2O => AMP + L-Glutamate + H+ + NAD+ + Diphosphate  (cytosol)
   Genes: k141_28_20

Pyrimidine catabolism
1. Dihydrouracil dehydrogenase (NADP), EC 1.3.1.2
   5,6-dihydrouracil + NADP+ <=> H+ + NADPH + Uracil  (cytosol)
   Genes: k141_37_170 or (k141_10_66 and k141_37_170)

Methionine Salvage
1. Enolase-phosphatase E1, EC 3.1.3.77
   2,3-diketo-5-methylthio-1-phosphopentane + H2O => 1,2-Dihydroxy-5-(methylthio)pent-1-en-3-one + Phosphate  (cytosol)

Fatty Acid Degradation
1. Fatty acid  CoA ligase  tetradecanoate
   ATP + CoA + Tetradecanoate (n-C14:0) => AMP + Diphosphate + Tetradecanoyl-CoA (n-C14:0CoA)  (cytosol)
   Genes: k141_14_21 or k141_37_127 or k141_37_179 or k141_37_184
2. R hydroxy acyl CoA thioesterase  C40
   (R)-3-Hydroxybutyryl-CoA + H2O => (R)-3-Hydroxybutanoate + CoA + H+  (cytosol)
   Genes: k141_26_267

Transport, solvent extrusion
1. Formaldehyde extrusion  pp
   Formaldehyde [cytosol] + H+ [periplasm] => Formaldehyde [periplasm] + H+ [cytosol]
   Genes: k141_43_168

Fatty acid synthesis
1. Fatty acid biosynthesis (n-C14:1)
   Dodecanoyl-ACP (n-C12:0ACP) + 2 H+ + Malonyl-[acyl-carrier protein] + NADPH => Acyl carrier protein + CO2 + H2O + NADP+ + Cis-tetradec-7-enoyl-[acyl-carrier protein] (n-C14:1)  (cytosol)

Methane metabolism
1. Formate dehydrogenase, EC 1.2.1.2
   Formate + NAD+ => CO2 + NADH  (cytosol)
   Genes: k141_30_9

Cholesterol metabolism
1. Farnesyltranstransferase, EC 2.5.1.29
   Farnesyl diphosphate + Isopentenyl diphosphate => Geranylgeranyl diphosphate + Diphosphate  (cytosol)
   Genes: k141_43_231 or k141_43_53

PEP-dependent transporter
1. FUCpts
   L-fuculose [extracellular space] + Phosphoenolpyruvate [cytosol] => L-Fuculose 1-phosphate [cytosol] + Pyruvate [cytosol]
2. GLCADpts
   Alpha D-glucose [extracellular space] + Phosphoenolpyruvate [cytosol] => Alpha-D-glucose 6 phosphate [cytosol] + Pyruvate [cytosol]
   Genes: k141_30_68

Mannan Metabolism
1. Hydrolysis of galactomannan
   Galactomannan(n=4 repeat units mannose, alpha-1,4 man) + 3 H2O => D-Galactose + 3 D-Mannose  (cytosol)
   Genes: k141_31_47
2. Hydrolysis of galactomannan
   Galactomannan(n=6 repeat units mannose, alpha-1,4 man) + 5 H2O => 2 D-Galactose + 4 D-Mannose  (cytosol)
   Genes: k141_31_47

Galactose metabolism
1. Galactose 1 phosphate uridylyltransferase, EC 2.7.7.10, 2.7.7.64
   Alpha-D-Galactose 1-phosphate + H+ + UTP <=> Diphosphate + UDPgalactose  (cytosol)
   Genes: k141_8_3
2. Raffinose galactohydrolase, EC 3.2.1.22
   H2O + Raffinose => D-Galactose + Sucrose  (cytosol)
   Genes: k141_31_47

Lysine degradation
1. GCDH
   Glutaryl-CoA mitochondria <=> Crotonoyl-CoA + CO2 + H+  (cytosol)
2. OGDE1
   2 Oxoadipate + Lipoamide + H+ => S-Glutaryldihydrolipoamide + CO2  (cytosol)

Glucan Metabolism
1. Glucan hydrolysis by beta-1,4- and beta-1,3 glucosidase
   Beta-1,3/1,4-glucan (Barley, n=4, Glc beta1->3,4 Glc) + 3 H2O => 4 D-Glucose  (cytosol)
   Genes: k141_18_10 or k141_18_4
2. Glucan hydrolysis by beta-1,4- and beta-1,3 glucosidase
   Beta-1,3/1,4-glucan (Barley, n=6, Glc beta1->3,4 Glc) + 5 H2O => 6 D-Glucose  (cytosol)
   Genes: k141_18_10 or k141_18_4

Putative Transporters
1. 4-aminobutyrate/glutamate antiport
   4-Aminobutanoate [cytosol] + L-Glutamate [extracellular space] <=> 4-Aminobutanoate [extracellular space] + L-Glutamate [cytosol]
   Genes: k141_40_3

Sulfite metabolism
1. 3-Mercaptopyruvate:Cyanide Sulfurtransferase
   Mercaptopyruvate + Sulfite => Pyruvate + Thiosulfate  (cytosol)

Citrate cycle (TCA cycle)
1. Isocitrate dehydrogenase (NAD), EC 1.1.1.286, 1.1.1.41
   Isocitrate + NAD+ <=> 2-Oxoglutarate + CO2 + NADH  (cytosol)
   Genes: k141_21_34

L-alpha-aminoadipic acid (L-AAA) biosynthesis
1. R00457
   2-Oxoglutarate + L-Lysine <=> L 2 Aminoadipate 6 semialdehyde + L-Glutamate  (cytosol)

Laminarine Metabolism
1. Laminaribiase
   H2O + Laminaribiose => 2 D-Glucose  (cytosol)
   Genes: k141_18_10 or k141_18_4

Alternate Carbon
1. Manose epimerase
   D-Mannose <=> D-Glucose  (cytosol)

Terpenoid backbone biosynthesis
1. MECDPDH4E
   2-C-methyl-D-erythritol 2,4-cyclodiphosphate + Reduced ferredoxin + H+ <=> Oxidized ferredoxin + 1-hydroxy-2-methyl-2-(E)-butenyl 4-diphosphate + H2O  (cytosol)
   Genes: k141_43_234
2. 2C-methyl-D-erythritol 2,4 cyclodiphosphate dehydratase
   2-C-methyl-D-erythritol 2,4-cyclodiphosphate + NADPH => 1-hydroxy-2-methyl-2-(E)-butenyl 4-diphosphate + H2O + NADP+  (cytosol)
   Genes: k141_43_234

Cysteine and methionine metabolism
1. METRR
   L-Methionine <=> D-Methionine  (cytosol)

Sulfur metabolism
1. Metanesulfonate reductase  NADPH2, EC 1.8.2.2
   Methanethiol + 3 H2O + 3 NADP+ <=> 4 H+ + Methanesulfonate + 3 NADPH  (cytosol)
2. PAPSSH, EC 3.6.2.2
   2 H+ + Adenosine 3',5'-bisphosphate + Sulfate <=> H2O + 3'-Phosphoadenylyl sulfate  (cytosol)

Cofactor biosynthesis: Folate biosynthesis
1. 5, 10 methylenetetrahydrofolate reductase NADPH, EC 1.5.1.20
   2 H+ + 5,10-Methylenetetrahydrofolate + NADPH => 5-Methyltetrahydrofolate + NADP+  (cytosol)
   Genes: k141_37_163

Nicotinate and nicotinamide metabolism
1. NAPRTase (rev), EC 2.4.2.11
   H+ + Nicotinate + 5-Phospho-alpha-D-ribose 1-diphosphate <=> Nicotinate D-ribonucleotide + Diphosphate  (cytosol)
   Genes: k141_41_58
2. L-aspartate oxidase, EC 1.4.1.21
   L-Aspartate + NAD+ => 2 H+ + Iminoaspartate + NADH  (cytosol)

Channel-type facilitator
1. Nitrite transport, extracellular
   Nitrite [cytosol] <=> Nitrite [extracellular space]
2. Cation Diffusion Facilitator (Cdf) Tcdb:2.A.4.2.3
   Zinc [extracellular space] => Zinc [cytosol]
   Genes: k141_37_277

beta-Alanine metabolism
1. Nalpha-(beta-alanyl)-L-histidine hydrolase IR
   L-Carnosine + H2O => Beta-Alanine + L-Histidine  (cytosol)
   Genes: k141_28_66

Other
1. Ammomnium proton dissociation
   H+ + Ammonia <=> Ammonium  (cytosol)
   Genes: none (spontaneous)

NO3 transport
1. Nitrate transport, extracellular
   Nitrate [extracellular space] <=> Nitrate [cytosol]

Biomass and maintenance functions
1. Nucleoside-triphosphatase (ATP), EC 3.6.1.15, 3.6.1.3, 3.6.1.5, 3.6.1.8, 3.6.3.1, 3.6.3.10, 3.6.3.11, 3.6.3.12, 3.6.3.14, 3.6.3.15, 3.6.3.16, 3.6.3.17, 3.6.3.18, 3.6.3.19, 3.6.3.2, 3.6.3.20, 3.6.3.21, 3.6.3.22, 3.6.3.23, 3.6.3.24, 3.6.3.25, 3.6.3.26, 3.6.3.27, 3.6.3.28, 3.6.3.29, 3.6.3.3, 3.6.3.30, 3.6.3.31, 3.6.3.32, 3.6.3.33, 3.6.3.34, 3.6.3.35, 3.6.3.36, 3.6.3.37, 3.6.3.38, 3.6.3.39, 3.6.3.4, 3.6.3.40, 3.6.3.41, 3.6.3.42, 3.6.3.43, 3.6.3.44, 3.6.3.46, 3.6.3.47, 3.6.3.48, 3.6.3.49, 3.6.3.5, 3.6.3.50, 3.6.3.51, 3.6.3.52, 3.6.3.53, 3.6.3.54, 3.6.3.6, 3.6.3.7, 3.6.3.8, 3.6.3.9, 3.6.4.1, 3.6.4.10, 3.6.4.11, 3.6.4.12, 3.6.4.13, 3.6.4.2, 3.6.4.3, 3.6.4.4, 3.6.4.5, 3.6.4.6, 3.6.4.7, 3.6.4.8, 3.6.4.9
   ATP + H2O => ADP + H+ + Phosphate  (cytosol)
   Genes: k141_39_27
2. ATP maintenance requirement, EC 3.6.1.15, 3.6.1.3, 3.6.1.5
   ATP + H2O => ADP + H+ + Phosphate  (cytosol)

ORN transport
1. Ornithine transport via ABC system, EC 3.6.3.21
   ATP [cytosol] + H2O [cytosol] + Ornithine [extracellular space] => ADP [cytosol] + H+ [cytosol] + Ornithine [cytosol] + Phosphate [cytosol]
   Genes: k141_26_172

Vitamin B6 metabolism
1. P52O
   2-Oxoglutarate + Pyridoxamine 5'-phosphate => D-Glutamate + Pyridoxal 5'-phosphate  (cytosol)

TCA cycle
1. Pyruvate carboxylase, EC 6.4.1.1
   ATP + Bicarbonate + Pyruvate => ADP + H+ + Oxaloacetate + Phosphate  (cytosol)
   Genes: k141_10_88
2. Pyruvate dehydrogenase (dihydrolipoamide dehydrogenase) reversible, EC 1.8.1.4
   Dihydrolipoamide + NAD+ => H+ + Lipoamide + NADH  (cytosol)
   Genes: k141_28_68

Aromatic Compounds Degradation, Phenylacetyl CoA Catabolom
1. Phenethylamine pqq  oxidoreductase  deaminating
   H2O + Phenethylamine + Pyrroloquinoline-quinone => Ammonium + Phenylacetaldehyde + Reduced pyrroloquinoline-quinone  (periplasm)

Pyruvate metabolism/TCA Reactions
1. Phosphoenolpyruvate carboxylase
   Bicarbonate + Phosphoenolpyruvate => Oxaloacetate + Phosphate  (cytosol)
   Genes: k141_10_33

Calvin cycle/Pentose phosphate pathway
1. Phosphoketolase (fructose-6-phosphate utilizing)
   D-Fructose 6-phosphate + Phosphate => Acetyl phosphate + D-Erythrose 4-phosphate + H2O  (cytosol)
   Genes: k141_37_89

Propanoate metabolism
1. Propionyl-CoA carboxylase, EC 6.4.1.3
   ATP + Bicarbonate + Propanoyl-CoA => ADP + H+ + (S)-Methylmalonyl-CoA + Phosphate  (cytosol)
   Genes: k141_41_85 or (k141_10_88 and k141_41_85)

Inorganic polyphosphates metabolism
1. Polyphosphate utilization  GDP dependent
   47 GDP + Polyphosphate 50 => 47 GTP + Inorganic triphosphate  (cytosol)
   Genes: k141_10_144
2. Polyphosphate kinase  PolyP synthesis
   47 ATP + Inorganic triphosphate <=> 47 ADP + Polyphosphate 50  (cytosol)
   Genes: k141_10_144

CoA Biosynthesis
1. 4'-Phosphopantothenate:L-cysteine ligase, EC 6.3.2.5
   D-4'-Phosphopantothenate + ATP + L-Cysteine => N-((R)-4-Phosphopantothenoyl)-L-cysteine + AMP + H+ + Diphosphate  (cytosol)
   Genes: k141_26_196

Translation
1. Pseudouridylate synthase
   Alpha-D-Ribose 5-phosphate + Uracil => H2O + Pseudouridine 5 phosphate  (cytosol)
   Genes: k141_26_200 or k141_43_180

Raffinose Metabolism
1. Raffinose hydrolyzing enzyme, EC 3.2.1.26
   H2O + Raffinose => D-Fructose + Melibiose  (cytosol)
   Genes: k141_43_214

Alternate Carbon source
1. Raffinose hydrolase, EC 3.2.1.26
   H2O + Raffinose => D-Fructose + Melibiose  (periplasm)
   Genes: k141_43_214

Oxidoreduction of electron transfer metabolites
1. Succinyl-coA reductase (NADPH), EC 1.2.1.76
   H+ + NADPH + Succinyl-CoA <=> CoA + NADP+ + Succinic semialdehyde  (cytosol)
   Genes: k141_30_21

Phosphate and sulfur
1. Sulfite reductase  NADPH2, EC 1.8.1.2
   3 H2O + Hydrogen sulfide + 3 NADP+ <=> 5 H+ + 3 NADPH + Sulfite  (cytosol)

Tryptophan metabolism
1. Tryptophan transaminase, EC 2.6.1.27
   2-Oxoglutarate + L-Tryptophan <=> L-Glutamate + Indolepyruvate  (cytosol)
   Genes: k141_18_35 or k141_37_240 or k141_41_25 or k141_41_75

Aminosugar metabolism
1. UDP-N-acetyl-D-glucosamine 2-epimerase (Hydrolysis), EC 3.2.1.183, 5.1.3.14, 5.1.3.7
   H2O + UDP-N-acetyl-D-glucosamine <=> N-Acetyl-D-mannosamine + H+ + UDP  (cytosol)
   Genes: k141_26_240
2. UDP-N-acetylglucosamine 4-epimerase, EC 5.1.3.2, 5.1.3.7
   UDP-N-acetyl-D-glucosamine <=> UDP-N-acetyl-D-galactosamine  (cytosol)
   Genes: k141_26_280

Peptidoglycan Metabolism
1. UDP-N-acetylglucosamine-N-acetylmuramyl-(pentapeptide)pyrophosphoryl-undecaprenol N-acetylglucosamine transferase, EC 2.4.1.227
   Undecaprenyl-diphospho-N-acetylmuramoyl-L-alanyl-gamma-D-glutamyl-L-lysyl-D-alanyl-D-alanine + UDP-N-acetyl-D-glucosamine => H+ + Undecaprenyl-diphospho-N-acetylmuramoyl-(N-acetylglucosamine)-L-alanyl-gamma-D-glutamyl-L-lysyl-D-alanyl-D-alanine + UDP  (cytosol)
   Genes: k141_43_138